Nucleotide metabolism - Anaerococcus sp. AH8042_DFU013_CI05
KEGG pathway anz01232
Organism: Anaerococcus sp. AH8042_DFU013_CI05 (Prokaryotes > Bacteria > other Bacillota > Anaerococcus)
Projected from a reference pathway through KEGG orthologs, so not all of it need apply to this organism.
Only part of this genome's gene assignments is listed here.
Class: Pathway map

Guanine ribonucleotide biosynthesis, IMP => GDP,GTP (module M00050, partly present):
1. IMP => Xanthosine 5'-phosphate. IMP + NAD+ + H2O <=> Xanthosine 5'-phosphate + NADH + H+ (R01130, EC 1.1.1.205). Catalysed by IMP dehydrogenase: guaB (ACKRLN_04700).
2. Xanthosine 5'-phosphate => GMP. ATP + Xanthosine 5'-phosphate + Ammonia <=> AMP + Diphosphate + GMP (R01230, EC 6.3.5.2). Catalysed by GMP synthase (glutamine-hydrolysing): guaA (ACKRLN_06375). Alternatively: ATP + Xanthosine 5'-phosphate + L-Glutamine + H2O <=> AMP + Diphosphate + GMP + L-Glutamate (R01231, EC 6.3.5.2). Catalysed by GMP synthase (glutamine-hydrolysing): guaA.
3. GMP <=> GDP. ATP + GMP <=> ADP + GDP (R00332, EC 2.7.4.8). Catalysed by guanylate kinase: gmk (ACKRLN_03375).
4. GDP <=> GTP. Reaction R00330.

Pyrimidine deoxyribonucleotide biosynthesis, UDP => dTTP (module M00938, partly present):
1. UDP <=> dUDP. Reaction R02018.
2. dUDP <=> dUTP. Reaction R02331.
3. dUTP => dUMP. dUTP + H2O <=> dUMP + Diphosphate (R02100, EC 3.6.1.23). Catalysed by dUTP diphosphatase: dut (ACKRLN_03295).
4. dUMP => dTMP. 5,10-Methylenetetrahydrofolate + dUMP + NADPH + H+ <=> Tetrahydrofolate + dTMP + NADP+ (R06613, EC 2.1.1.148). Catalysed by thymidylate synthase (FAD): thyX (ACKRLN_04020).
5. dTMP => dTDP. ATP + dTMP <=> ADP + dTDP (R02094, EC 2.7.4.9). Catalysed by dTMP kinase: tmk (ACKRLN_03995).
6. dTDP <=> dTTP. Reaction R02093.

Further reactions:
Inosine <=> Hypoxanthine. Inosine + Orthophosphate <=> Hypoxanthine + alpha-D-Ribose 1-phosphate (R01863, EC 2.4.2.1). Catalysed by purine-nucleoside phosphorylase: deoD (ACKRLN_03420).
UMP <=> UDP. ATP + UMP <=> ADP + UDP (R00158, EC 2.7.4.22). Catalysed by uridylate kinase: pyrH (ACKRLN_05070).
Guanosine <=> Guanine. Guanosine + Orthophosphate <=> Guanine + alpha-D-Ribose 1-phosphate (R02147, EC 2.4.2.1). Catalysed by purine-nucleoside phosphorylase: deoD.
Hypoxanthine => IMP. IMP + Diphosphate <=> Hypoxanthine + 5-Phospho-alpha-D-ribose 1-diphosphate (R01132, EC 2.4.2.8). Catalysed by hypoxanthine phosphoribosyltransferase: hpt (ACKRLN_05245).
Deoxyguanosine <=> Guanine. Deoxyguanosine + Orthophosphate <=> Guanine + 2-Deoxy-D-ribose 1-phosphate (R01969, EC 2.4.2.1). Catalysed by purine-nucleoside phosphorylase: deoD.
Guanine => GMP. GMP + Diphosphate <=> Guanine + 5-Phospho-alpha-D-ribose 1-diphosphate (R01229, EC 2.4.2.22, 2.4.2.8). Catalysed by hypoxanthine phosphoribosyltransferase: hpt; xanthine phosphoribosyltransferase: ACKRLN_00840.
dGMP <=> dGDP. ATP + dGMP <=> ADP + dGDP (R02090, EC 2.7.4.8). Catalysed by guanylate kinase: gmk.
Uracil => UMP. UMP + Diphosphate <=> Uracil + 5-Phospho-alpha-D-ribose 1-diphosphate (R00966, EC 2.4.2.9). Catalysed by uracil phosphoribosyltransferase: upp (ACKRLN_03910).
Uridine => UMP. ATP + Uridine <=> ADP + UMP (R00964, EC 2.7.1.48). Catalysed by uridine kinase: udk (ACKRLN_02020).
Uridine => UMP. GTP + Uridine <=> GDP + UMP (R00968, EC 2.7.1.48). Catalysed by uridine kinase: udk.
Uridine <=> Uracil. Uridine + Orthophosphate <=> Uracil + alpha-D-Ribose 1-phosphate (R01876, EC 2.4.2.3). Catalysed by uridine phosphorylase: udp (ACKRLN_00950).
Cytidine => CMP. ATP + Cytidine <=> ADP + CMP (R00513, EC 2.7.1.48). Catalysed by uridine kinase: udk.
CMP <=> CDP. ATP + CMP <=> ADP + CDP (R00512, EC 2.7.4.25). Catalysed by CMP/dCMP kinase: cmk (ACKRLN_02590).
Cytidine => CMP. GTP + Cytidine <=> GDP + CMP (R00517, EC 2.7.1.48). Catalysed by uridine kinase: udk.
Cytidine => Uridine. Cytidine + H2O <=> Uridine + Ammonia (R01878, EC 3.5.4.5). Catalysed by cytidine deaminase: cdd (ACKRLN_06405).
dUMP => dUDP. ATP + dUMP <=> ADP + dUDP (R02098, EC 2.7.4.9). Catalysed by dTMP kinase: tmk.
dCMP <=> dCDP. ATP + dCMP <=> ADP + dCDP (R01665, EC 2.7.4.25). Catalysed by CMP/dCMP kinase: cmk.
Deoxycytidine => Deoxyuridine. Deoxycytidine + H2O <=> Deoxyuridine + Ammonia (R02485, EC 3.5.4.5). Catalysed by cytidine deaminase: cdd.
Adenosine <=> Adenine. Adenosine + Orthophosphate <=> Adenine + alpha-D-Ribose 1-phosphate (R01561, EC 2.4.2.1). Catalysed by purine-nucleoside phosphorylase: deoD.
Xanthine => Xanthosine 5'-phosphate. Xanthosine 5'-phosphate + Diphosphate <=> Xanthine + 5-Phospho-alpha-D-ribose 1-diphosphate (R02142, EC 2.4.2.22, 2.4.2.8). Catalysed by hypoxanthine phosphoribosyltransferase: hpt; xanthine phosphoribosyltransferase: ACKRLN_00840.
Xanthosine <=> Xanthine. Xanthosine + Orthophosphate <=> Xanthine + alpha-D-Ribose 1-phosphate (R02297, EC 2.4.2.1). Catalysed by purine-nucleoside phosphorylase: deoD.
ATP => dATP. ATP + Formate <=> dATP + CO2 + H2O (R11634, EC 1.1.98.6). Catalysed by ribonucleoside-triphosphate reductase (formate): nrdD (ACKRLN_03855).
GTP => dGTP. GTP + Formate <=> dGTP + CO2 + H2O (R11633, EC 1.1.98.6). Catalysed by ribonucleoside-triphosphate reductase (formate): nrdD.
UTP => dUTP. UTP + Formate <=> dUTP + CO2 + H2O (R11635, EC 1.1.98.6). Catalysed by ribonucleoside-triphosphate reductase (formate): nrdD.
CTP => dCTP. CTP + Formate <=> dCTP + CO2 + H2O (R11636, EC 1.1.98.6). Catalysed by ribonucleoside-triphosphate reductase (formate): nrdD.
XTP => Xanthosine 5'-phosphate. XTP + H2O <=> Xanthosine 5'-phosphate + Diphosphate (R02720, EC 3.6.1.66). Catalysed by XTP/dITP diphosphohydrolase: rdgB (ACKRLN_03050).
dITP => 2'-Deoxyinosine 5'-phosphate. dITP + H2O <=> 2'-Deoxyinosine 5'-phosphate + Diphosphate (R03531, EC 3.6.1.66). Catalysed by XTP/dITP diphosphohydrolase: rdgB.
Deoxyinosine <=> Hypoxanthine. Deoxyinosine + Orthophosphate <=> Hypoxanthine + 2-Deoxy-D-ribose 1-phosphate (R02748, EC 2.4.2.1). Catalysed by purine-nucleoside phosphorylase: deoD.
Deoxyadenosine <=> Adenine. Deoxyadenosine + Orthophosphate <=> Adenine + 2-Deoxy-D-ribose 1-phosphate (R02557, EC 2.4.2.1). Catalysed by purine-nucleoside phosphorylase: deoD.
